A KEGG organism pathway
Organism: Corynebacterium diphtheriae 241 (Prokaryotes > Bacteria > Actinomycetota > Corynebacterium)
Projected from a reference pathway through KEGG orthologs, so not all of it need apply to this organism.

## Genes
  ppiA (CD241_0023): peptidyl-prolyl cis-trans isomerase A [K03767; EC 5.2.1.8]

Name of this pathway: Viral life cycle - HIV-1 - Corynebacterium diphtheriae 241
KEGG pathway cdp03250
Class: Genetic Information Processing > Information processing in viruses
